Terpenoid backbone biosynthesis in Lacticaseibacillus rhamnosus
Subsystem of Lactobacillus_rhamnosus (ChildrenGutMicrobialGEMs), a genome-scale metabolic model of Lacticaseibacillus rhamnosus. It holds 10 reactions.

1. ATP: 4-(Cytidine 5'-diphospho)-2-C-methyl-D-erythritol (rxn03908), EC 2.7.1.148
   ATP + 4--cytidine5-diphospho-2-C-methyl-D-erythritol <-> ADP + 2-phospho-4--cytidine5-diphospho-2-C-methyl-D-erythritol  (cyrosol)

2. Mevalonate NADP oxidoreductase CoA acylating (rxn01501), EC 1.1.1.34
   2 H+ + 2 NADPH + HMG-CoA -> CoA + 2 NADP + Mevalonic acid  (cyrosol)
   Genes: unknown gene

3. ATP:(R)-mevalonate 5-phosphotransferase (rxn01607), EC 2.7.1.36
   ATP + Mevalonic acid <-> ADP + 5-phosphomevalonate  (cyrosol)

4. ATP:(R)-5-phosphomevalonate phosphotransferase (rxn02322), EC 2.7.4.2
   ATP + 5-phosphomevalonate <-> ADP + 5-diphosphomevalonate  (cyrosol)

5. ATP:(R)-5-diphosphomevalonate carboxy-lyase (dehydrating) (rxn00829), EC 4.1.1.33
   ATP + 5-diphosphomevalonate -> ADP + CO2 + Phosphate + Isopentenyldiphosphate  (cyrosol)

6. trans,trans-Farnesyl-diphosphate:isopentenyl-diphosphate (rxn01486), EC 2.5.1.29
   Isopentenyldiphosphate + Farnesyldiphosphate -> PPi + Geranylgeranyl diphosphate  (cyrosol)

7. Isopentenyl-diphosphate delta3-delta2-isomerase (rxn00830), EC 5.3.3.2
   Isopentenyldiphosphate <-> DMAPP  (cyrosol)

8. Dimethylallyl-diphosphate:isopentenyl-diphosphate (rxn01213), EC 2.5.1.1
   Isopentenyldiphosphate + DMAPP -> PPi + Geranyldiphosphate  (cyrosol)

9. Geranyl-diphosphate:isopentenyl-diphosphate geranyltrans-transferase (rxn01466), EC 2.5.1.1
   Isopentenyldiphosphate + Geranyldiphosphate -> PPi + Farnesyldiphosphate  (cyrosol)

10. decaprenyl synthase (rxn10785), EC 2.5.1.91
   7 Isopentenyldiphosphate + Farnesyldiphosphate -> 7 PPi + all trans Decaprenyl diphosphate  (cyrosol)
   Genes: unknown gene